# Phospholipid Biosynthesis CL(18:1(9Z)/16:1(9Z)/17:0cycw7/17:0cycw7) (SMP0121943, PW123251)

Organism: Pseudomonas aeruginosa
Category: Metabolite Pathway / Metabolic
Propagated by homology from SMP0001633

## Description
Phospholipids are membrane components in P. aeruginosa. All phospholipids contain sn-glycerol-3-phosphate esterified with fatty acids at the sn-1 and sn-2 positions. The reaction starts from a glycerone phosphate (dihydroxyacetone phosphate) produced in glycolysis. The glycerone phosphate is transformed into an sn-glycerol 3-phosphate (glycerol 3 phosphate) by NADPH-driven glycerol-3-phosphate dehydrogenase. sn-Glycerol 3-phosphate is transformed to a 1-acyl-sn-glycerol 3-phosphate (lysophosphatidic acid). This can be achieved by an sn-glycerol-3-phosphate acyltransferase that interacts either with a long-chain acyl-CoA or with an acyl-[acp]. The 1-acyl-sn-glycerol 3-phosphate is transformed into a 1,2-diacyl-sn-glycerol 3-phosphate (phosphatidic acid) through a 1-acylglycerol-3-phosphate O-acyltransferase. This compound is then converted into a CPD-diacylglycerol through a CTP phosphatidate cytididyltransferase. CPD-diacylglycerol can be transformed either into an L-1-phosphatidylserine or an L-1-phosphatidylglycerol-phosphate through a phosphatidylserine synthase or a phosphatidylglycerophosphate synthase, respectively. The L-1-phosphatidylserine transforms into L-1-phosphatidylethanolamine through a phosphatidylserine decarboxylase. On the other hand, L-1-phosphatidylglycerol-phosphate gets transformed into an L-1-phosphatidyl-glycerol through a phosphatidylglycerophosphatase. These 2 products combine to produce a cardiolipin and an ethanolamine. The L-1 phosphatidyl-glycerol can also interact with cardiolipin synthase resulting in a glycerol and a cardiolipin.

## Reactions and transport
1. Dihydroxyacetone phosphate + Hydrogen Ion + NADPH => NADP + Glycerol 3-phosphate; catalysed by glycerol-3-phosphate dehydrogenase (aerobic); EC 1.1.1.94
2. CDP-DG(17:0cycw7/17:0cycw7) + Glycerol 3-phosphate => Cytidine monophosphate + Hydrogen Ion + PGP(17:0cycw7/17:0cycw7); EC 2.7.8.5
3. Water + PGP(17:0cycw7/17:0cycw7) => PG(17:0cycw7/17:0cycw7) + Phosphate; catalysed by phosphatidylglycerophosphatase
4. PG(17:0cycw7/17:0cycw7) + PG(18:1(9Z)/16:1(9Z)) => Glycerol + CL(18:1(9Z)/16:1(9Z)/17:0cycw7/17:0cycw7); catalysed by cardiolipin synthase (clsA); EC 2.7.8.-
5. acyl-[acp] + Glycerol 3-phosphate => a holo-[acyl-carrier protein] + LPA(18:1(9Z)/0:0); catalysed by Glycerol-3-phosphate acyltransferase (plsB); EC 2.3.1.15
6. LPA(18:1(9Z)/0:0) + acyl-[acp] => a holo-[acyl-carrier protein] + PA(18:1(9Z)/16:1(9Z)); EC 2.3.1.51
7. PA(18:1(9Z)/16:1(9Z)) + Cytidine triphosphate + Hydrogen Ion => CDP-DG(18:1(9Z)/16:1(9Z)) + Pyrophosphate
8. L-Serine + CDP-DG(18:1(9Z)/16:1(9Z)) => Cytidine monophosphate + Hydrogen Ion + PS(18:1(9Z)/16:1(9Z))
9. Hydrogen Ion + PS(18:1(9Z)/16:1(9Z)) => PE(18:1(9Z)/16:1(9Z)) + Carbon dioxide; catalysed by Phosphatidylserine decarboxylase proenzyme (psd)
10. PE(18:1(9Z)/16:1(9Z)) + PG(17:0cycw7/17:0cycw7) => Ethanolamine + CL(18:1(9Z)/16:1(9Z)/17:0cycw7/17:0cycw7)
11. LPA(18:1(9Z)/0:0) + Palmitoleyl-CoA => Coenzyme A + PA(18:1(9Z)/16:1(9Z))
12. Oleoyl-CoA + Glycerol 3-phosphate => Coenzyme A + LPA(18:1(9Z)/0:0); catalysed by Glycerol-3-phosphate acyltransferase (plsB)

## Linked pathways
Glycolysis and Pyruvate Dehydrogenase (SMP0000807) via Dihydroxyacetone phosphate

## Proteins
Cardiolipin synthase A (clsA, B7V5T6); acyl-[acp]; Phosphatidylserine decarboxylase proenzyme (psd, A6VD70); Glycerol-3-phosphate acyltransferase (plsB, B7V2U0)

## Metabolites
CDP-DG(17:0cycw7/17:0cycw7); CDP-DG(18:1(9Z)/16:1(9Z)); CL(18:1(9Z)/16:1(9Z)/17:0cycw7/17:0cycw7); Carbon dioxide; Coenzyme A; Cytidine monophosphate; Cytidine triphosphate; Dihydroxyacetone phosphate; Ethanolamine; Glycerol; Glycerol 3-phosphate; Hydrogen Ion; L-Serine; LPA(18:1(9Z)/0:0); NADP; NADPH; Oleoyl-CoA; PA(18:1(9Z)/16:1(9Z)); PE(18:1(9Z)/16:1(9Z)); PG(17:0cycw7/17:0cycw7); PG(18:1(9Z)/16:1(9Z)); PGP(17:0cycw7/17:0cycw7); PS(18:1(9Z)/16:1(9Z)); Palmitoleyl-CoA; Phosphate; Pyrophosphate; Water; a holo-[acyl-carrier protein]

## References
PMID 17038190, PMID 28767643, PMID 8654980, PMID 10984043, PMID 19047519